Vitamin B6 metabolism in Clostridium sp. CAG:91
Subsystem of 1262845.0 (lanl/friendlyNets), a genome-scale metabolic model of Clostridium sp. CAG:91. It holds 5 reactions and 3 genes.
The model file names no subsystems; reactions are grouped by the subsystem or pathway that their identifiers have in BiGG, VMH, KEGG or MetaCyc, so a group may be only a fragment of its pathway.

reaction | equation | compartment | EC | gene rule | PMID
rxn03446_c0: O-Phospho-4-hydroxy-L-threonine phospho-lyase (adding water) | 4-(Phosphonooxy)-threonine + H2O -> 4-Hydroxy-L-threonine + Phosphate | cytosol | 4.2.3.1 | CDC99122.1 | -
rxn01396_c0: ATP:pyridoxine 5'-phosphotransferase | Pyridoxol + ATP -> Pyridoxine phosphate + ADP + H+ | cytosol | 2.7.1.-, 2.7.1.35 | CDD02206.1 | -
rxn01807_c0: ATP:pyridoxal 5'-phosphotransferase | PM + ATP -> Pyridoxamine phosphate + ADP + H+ | cytosol | 2.7.1.35 | CDD02206.1 | -
rxn00123_c0: pyridoxal-5'-phosphate phosphohydrolase | Pyridoxal phosphate + H2O -> Pyridoxal + Phosphate | cytosol | 3.1.3.74 | CDD01372.1 | -
rxn00124_c0: ATP:pyridoxal 5'-phosphotransferase | ATP + Pyridoxal -> ADP + Pyridoxal phosphate + H+ | cytosol | 2.7.1.35 | CDD02206.1 | -

Genes: CDD01372.1, CDD02206.1, CDC99122.1